Lactobacillus acetotolerans strain UBA4840 (Tjmoutinho/Lactobacillus): genome-scale metabolic model of Lactobacillus acetotolerans
File 1600.18.xml in the GitHub repository Tjmoutinho/Lactobacillus.

The model has 786 reactions, 885 metabolites and 351 genes. Metabolites by compartment: cytosol 799, extracellular 86.
The model file names no subsystems; reactions are grouped by the subsystem or pathway that their identifiers have in BiGG, VMH, KEGG or MetaCyc, so a group may be only a fragment of its pathway.

Subsystems (reactions, genes):
- Reactions with no subsystem: 245, 173
- Transport: 88, 45
- Exchange and demand reactions: 87, 0
- Pyrimidine metabolism: 26, 28
- Purine metabolism: 26, 20
- Fatty acid biosynthesis: 18, 4
- Glycolysis / Gluconeogenesis: 16, 20
- Porphyrin and chlorophyll metabolism: 15, 2
- Glycerophospholipid metabolism: 12, 7
- Pentose phosphate pathway: 12, 13
- Amino sugar and nucleotide sugar metabolism: 11, 8
- Pantothenate and CoA biosynthesis: 9, 4
- Galactose metabolism: 9, 11
- Terpenoid backbone biosynthesis: 9, 7
- Starch and sucrose metabolism: 8, 9
- Alanine, aspartate and glutamate metabolism: 8, 8
- Glycine, serine and threonine metabolism: 8, 5
- Peptidoglycan biosynthesis: 7, 5
- Pentose and glucuronate interconversions: 7, 7
- Thiamine metabolism: 7, 7
- Ubiquinone and other terpenoid-quinone biosynthesis: 7, 3
- Pyruvate metabolism: 6, 6
- Fatty acid elongation: 6, 1
- Anthocyanin biosynthesis: 6, 1
- One carbon pool by folate: 6, 3
- Nicotinate and nicotinamide metabolism: 6, 5
- Propanoate metabolism: 5, 5
- Cysteine and methionine metabolism: 5, 5
- Fructose and mannose metabolism: 5, 6
- Lysine biosynthesis: 4, 1
- Primary bile acid biosynthesis: 4, 1
- Atrazine degradation: 4, 2
- Retinol metabolism: 4, 2
- Arginine and proline metabolism: 3, 1
- Chloroalkane and chloroalkene degradation: 3, 2
- Drug metabolism - cytochrome P450: 3, 1
- Glutathione metabolism: 3, 3
- Valine, leucine and isoleucine degradation: 3, 1
- D-Glutamine and D-glutamate metabolism: 3, 2
- Methane metabolism: 2, 4
- Vitamin B6 metabolism: 2, 1
- Taurine and hypotaurine metabolism: 2, 2
- Phenylalanine metabolism: 2, 2
- Fatty Acid Degradation: 2, 2
- Riboflavin metabolism: 2, 2
- Glyoxylate and dicarboxylate metabolism: 2, 1
- Ether lipid metabolism: 2, 1
- Lysine degradation: 2, 1
- Naphthalene degradation: 2, 1
- D-Alanine metabolism: 2, 2
- Carotenoid biosynthesis: 2, 1
- Glycerolipid metabolism: 2, 2
- Tyrosine metabolism: 2, 2
- Folate biosynthesis: 2, 1
- glycine betaine biosynthesis IV (from glycine): 2, 0
- (aminomethyl)phosphonate degradation: 1, 1
- beta-Alanine metabolism: 1, 1
- Phosphonate and phosphinate metabolism: 1, 1
- Sphingolipid metabolism: 1, 1
- glycerol degradation I: 1, 1
- citrate lyase activation: 1, 1
- Inositol phosphate metabolism: 1, 1
- Clavulanic acid biosynthesis: 1, 1
- Carbon fixation in photosynthetic organisms: 1, 1
- Histidine metabolism: 1, 1
- Synthesis and degradation of ketone bodies: 1, 1
- Flavone and flavonol biosynthesis: 1, 1
- Butanoate metabolism: 1, 1
- Streptomycin biosynthesis: 1, 2
- rubber biosynthesis: 1, 1
- Nitrogen metabolism: 1, 1
- Phenylalanine, tyrosine and tryptophan biosynthesis: 1, 1
- sophoraflavanone G biosynthesis: 1, 1
- heterolactic fermentation: 1, 1
- ATP biosynthesis: 1, 5
- Lipopolysaccharide biosynthesis: 1, 1
- superpathway of methylglyoxal degradation: 1, 1
- dibenzothiophene desulfurization: 1, 1
- Cyanoamino acid metabolism: 1, 1
- Metabolism of xenobiotics by cytochrome P450: 1, 1
- Ascorbate and aldarate metabolism: 1, 1
- Glycosphingolipid biosynthesis - ganglio series: 1, 1
- vicianin bioactivation: 1, 1
- Drug metabolism - other enzymes: 1, 1
- C5-Branched dibasic acid metabolism: 1, 1
- sedoheptulose bisphosphate bypass: 1, 3
- pentose phosphate pathway (oxidative branch) I: 1, 2
- superpathway of pentose and pentitol degradation: 1, 2
- poly(ribitol phosphate) wall teichoic acid biosynthesis I (B. subtilis): 1, 0
- enterobacterial common antigen biosynthesis: 1, 0
- L-leucine degradation I: 1, 0
- L-isoleucine degradation I: 1, 0
- superpathway of chorismate metabolism: 1, 0
- Benzoate degradation: 1, 0
- choline-O-sulfate degradation: 1, 0

Biomass reaction GramPositiveBiomass auto biomass: 41.2914 ATP + 0.00793966 NAD + 0.00793966 NADP + 0.00793966 CoA + 0.00793966 FAD + 0.00793966 Pyridoxal phosphate + 0.00793966 S-Adenosyl-L-methionine + 0.261005 L-Glutamate + 0.00793966 Heme + 0.00793966 Mn2+ + 0.409331 Glycine + 0.00793966 Zn2+ + 0.267561 L-Alanine + 0.0424026 GTP + 0.323695 L-Lysine + 0.148326 L-Aspartate + 0.00793966 GSH + 0.00793966 Sulfate + 0.193398 L-Arginine + 0.0261242 CTP + 0.261005 L-Glutamine + 0.216753 L-Serine + 0.00793966 TPP + 0.00793966 Cu2+ + 0.113498 L-Methionine + 0.0282247 UTP + 0.00793966 Ca2+ + 0.0544956 L-Tryptophan + 0.176189 L-Phenylalanine + 41.257 H+ + 0.11104 L-Tyrosine + 0.056954 L-Cysteine + 0.00793966 Tetrahydrofolate + 0.00793966 Cl- + 0.34746 L-Leucine + 0.0171826 dATP + 0.00793966 Putrescine + 0.0819482 L-Histidine + 0.161028 L-Proline + 0.148326 L-Asparagine + 0.00793966 Co2+ + 0.307716 L-Valine + 0.186842 L-Threonine + 0.00793966 Calomide + 0.00793966 10-Formyltetrahydrofolate + 0.00793966 K+ + 0.00793966 Riboflavin + 0.00969463 dGTP + 0.00793966 Mg + 0.00793966 Spermidine + 0.270429 L-Isoleucine + 0.00793966 5-Methyltetrahydrofolate + 0.00969463 dCTP + 0.0171826 TTP + 0.00793966 Siroheme + 0.00180606 Bactoprenyl diphosphate + 0.00793966 Fe2+ + 0.00793966 fe3 + 0.00180606 tcam + 0.00793966 ACP + 0.00793966 2-Demethylmenaquinone 8 + 0.00793966 Menaquinone 8 + 0.00858713 phosphatidylethanolamine dioctadecanoyl + 0.00858713 Phosphatidylglycerol dioctadecanoyl + 0.00793966 Ubiquinone-8 + 0.00180606 Peptidoglycan polymer (n subunits) + 0.00180606 glycerol teichoic acid (n=45), linked, unsubstituted + 0.00180606 glycerol teichoic acid (n=45), linked, D-ala substituted + 0.00180606 glycerol teichoic acid (n=45), linked, glucose substituted + 0.00858713 Diisoheptadecanoylphosphatidylethanolamine + 0.00858713 Dianteisoheptadecanoylphosphatidylethanolamine + 0.00858713 Diisoheptadecanoylphosphatidylglycerol + 0.00858713 Dianteisoheptadecanoylphosphatidylglycerol + 0.00180606 Stearoyllipoteichoic acid (n=24), linked, unsubstituted + 0.00180606 Isoheptadecanoyllipoteichoic acid (n=24), linked, unsubstituted + 0.00180606 Anteisoheptadecanoyllipoteichoic acid (n=24), linked, unsubstituted + 0.00180606 Stearoyllipoteichoic acid (n=24), linked, glucose substituted + 0.00180606 Isoheptadecanoyllipoteichoic acid (n=24), linked, glucose substituted + 0.00180606 Anteisoheptadecanoyllipoteichoic acid (n=24), linked, glucose substituted + 0.00180606 Stearoyllipoteichoic acid (n=24), linked, N-acetyl-D-glucosamine + 0.00180606 Isoheptadecanoyllipoteichoic acid (n=24), linked, N-acetyl-D-glucosamine + 0.00180606 Anteisoheptadecanoyllipoteichoic acid (n=24), linked, N-acetyl-D-glucosamine + 0.00180606 Stearoyllipoteichoic acid (n=24), linked, D-alanine substituted + 0.00180606 Isoheptadecanoyllipoteichoic acid (n=24), linked, D-alanine substituted + 0.00180606 Anteisoheptadecanoyllipoteichoic acid (n=24), linked, D-alanine substituted + 0.00858713 Stearoylcardiolipin (B. subtilis) + 0.00858713 Isoheptadecanoylcardiolipin (B. subtilis) + 0.00858713 Anteisoheptadecanoylcardiolipin (B. subtilis) + Protein biosynthesis + DNA replication + RNA transcription => 45.354 H2O + 41.257 ADP + 41.2491 Phosphate + 0.184901 PPi + 0.00793966 Dimethylbenzimidazole + 0.00793966 Cobinamide + Biomass + 0.00793966 apo-ACP + 0.00722423 Peptidoglycan polymer (n-1 subunits)